One subsystem of miBC2022_Adlercreutzia_agrestimuris_DSM109821-draft (thh32/MiMiC2), a genome-scale metabolic model of an organism or community that the file does not name: 3 reactions and 2 genes.

1. ATP:L-glutamate 5-phosphotransferase, EC 2.7.2.11
   ATP + L-Glutamate <=> ADP + L-Glutamyl 5-phosphate  (cytosol)
   Genes: NODE_3_length_287758_cov_510.490171_14905_16005

2. L-glutamate-5-semialdehyde:NADP+ 5-oxidoreductase (phosphorylating), EC 1.2.1.41
   H+ + NADPH + L-Glutamyl 5-phosphate => Phosphate + NADP + L-Glutamate5-semialdehyde  (cytosol)
   Genes: NODE_3_length_287758_cov_510.490171_16062_17345

3. (S)-4-Amino-5-oxopentanoate:NADP+ 5-oxidoreductase, EC 1.2.1.41
   NADPH + L-Glutamyl 1-phosphate => Phosphate + NADP + L-Glutamate1-semialdehyde  (cytosol)
   Genes: NODE_3_length_287758_cov_510.490171_16062_17345

Genes: NODE_3_length_287758_cov_510.490171_14905_16005, NODE_3_length_287758_cov_510.490171_16062_17345

Subsystem: L-proline biosynthesis I